USDA110_model (diCenzo-Lab/011_2023_Soybean_FBA): bja00750
Organism: an organism or community that the file does not name
18 reactions and 8 genes.

1. 1-Deoxy-D-xylulose-5-phosphate pyruvate-lyase (carboxylating) (DXPS), EC 2.2.1.7
   Pyruvate + D-Glyceraldehyde 3-phosphate → CO2 + 1-deoxy-D-xylulose 5-phosphate  (cytoplasm)
   Genes: bll2651

2. pyridoxine 5'-phosphate synthase (PDX5PS), EC 2.6.99.2
   3-Amino-2-oxopropyl phosphate + 1-deoxy-D-xylulose 5-phosphate → 2 H2O + 2 H+ + Phosphate + Pyridoxine 5'-phosphate  (cytoplasm)
   Genes: bll5064

3. Pyridoxine 5-phosphate:oxygen oxidoreductase (PDX5PO), EC 1.4.3.5
   O2 + Pyridoxine 5'-phosphate → Hydrogen peroxide + Pyridoxal 5'-phosphate  (cytoplasm)
   Genes: bll2624

4. pyridoxal-5'-phosphate phosphohydrolase (PYDXPP), EC 3.1.3.74
   H2O + Pyridoxal 5'-phosphate → Phosphate + Pyridoxal  (cytoplasm)

5. Pyridoxamine:oxygen oxidoreductase (deaminating) (PYDAMOOR), EC 1.4.3.5
   H2O + O2 + Pyridoxamine ⇌ Hydrogen peroxide + NH3 + Pyridoxal  (cytoplasm)
   Genes: bll2624

6. ATP:pyridoxal 5'-phosphotransferase (PYDXK), EC 2.7.1.35
   ATP + Pyridoxal → H+ + ADP + Pyridoxal 5'-phosphate  (cytoplasm)
   Genes: blr4233

7. pyridoxine-5'-phosphate phosphohydrolase (PDXPP), EC 3.1.3.74
   H2O + Pyridoxine 5'-phosphate → Phosphate + Pyridoxine  (cytoplasm)

8. ATP:pyridoxine 5'-phosphotransferase (PYDXNK), EC 2.7.1.35
   ATP + Pyridoxine → H+ + ADP + Pyridoxine 5'-phosphate  (cytoplasm)
   Genes: blr4233

9. Pyridoxine:oxygen oxidoreductase (deaminating) (PYDXNO), EC 1.4.3.5
   O2 + Pyridoxine → Hydrogen peroxide + Pyridoxal  (cytoplasm)
   Genes: bll2624

10. D-erythrose 4-phosphate:NAD+ oxidoreductase (E4PD), EC 1.2.1.72
   H2O + NAD+ + D-Erythrose 4-phosphate ⇌ 2 H+ + NADH + 4-Phospho-D-erythronate  (cytoplasm)

11. 4-phospho-D-erythronate:NAD+ 2-oxidoreductase (PERD), EC 1.1.1.290
   NAD+ + 4-Phospho-D-erythronate ⇌ H+ + NADH + 2-Oxo-3-hydroxy-4-phosphobutanoate  (cytoplasm)

12. O-Phospho-4-hydroxy-L-threonine:2-oxoglutarate aminotransferase (OHPBAT), EC 2.6.1.52
   2-Oxoglutarate + O-Phospho-4-hydroxy-L-threonine ⇌ L-Glutamate + 2-Oxo-3-hydroxy-4-phosphobutanoate  (cytoplasm)
   Genes: bll7402

13. Pyridoxine synthesis (PDSS)
   2-Oxobutanoate + L-Alanine + Glycolaldehyde → 2 H2O + H+ + CO2 + Pyridoxine  (cytoplasm)

14. NAD-dependent threonine 4-phosphate dehydrogenase (THPDH), EC 1.1.1.262
   NAD+ + O-Phospho-4-hydroxy-L-threonine → NADH + 2-Amino-3-oxo-4-phosphonooxybutyrate  (cytoplasm)
   Genes: bll4103 or blr3887 or blr4374

15. 2-Amino-3-oxo-4-phosphonooxybutyrate decarboxylation (spontaneous) (APOBDC)
   H+ + 2-Amino-3-oxo-4-phosphonooxybutyrate → CO2 + 3-Amino-2-oxopropyl phosphate  (cytoplasm)

16. pyridoxamine-5'-phosphate phosphohydrolase (HYPOE), EC 3.1.3.74
   H2O + Pyridoxamine 5'-phosphate → Phosphate + Pyridoxamine  (cytoplasm)

17. ATP:pyridoxal 5'-phosphotransferase (PYDAMK), EC 2.7.1.35
   ATP + Pyridoxamine → H+ + ADP + Pyridoxamine 5'-phosphate  (cytoplasm)
   Genes: blr4233

18. Pyridoxamine-5'-phosphate:oxygen oxidoreductase (deaminating) (PYAM5PO), EC 1.4.3.5
   H2O + O2 + Pyridoxamine 5'-phosphate → Hydrogen peroxide + NH3 + Pyridoxal 5'-phosphate  (cytoplasm)
   Genes: bll2624